Organism: Homo sapiens
Category: Metabolite Pathway / Metabolic

Description
A triglyceride (TG, triacylglycerol, TAG, or triacylglyceride) is an ester derived from glycerol and three fatty acids. Triglycerides are the main constituents of body fat in humans and other animals, as well as vegetable fat. They are also present in the blood to enable the bidirectional transference of adipose fat and blood glucose from the liver, and are a major component of human skin oils. (Wikipedia) De novo biosynthesis of triglycerides is also known as the phosphatidic acid pathway, and it is mainly associated with the liver and adipose tissue. All membrane-localized enzymes are coloured dark green in the image. First, dihydroxyacetone phosphate (or glycerone phosphate) from glycolysis is used by the cytosolic enzyme glycerol-3-phosphate dehydrogenase [NAD(+)] to synthesize sn-glycerol 3-phosphate. Second, the mitochondrial outer membrane enzyme glycerol-3-phosphate acyltransferase esterifies an acyl-group to the sn-1 position of sn-glycerol 3-phosphate to form 1-acyl-sn-glycerol 3-phosphate (lysophosphatidic acid or LPA). The next three steps are localized to the endoplasmic reticulum membrane. The enzyme 1-acyl-sn-glycerol-3-phosphate acyltransferase converts LPA into phosphatidic acid (1,2-diacyl-sn-glycerol 3-phosphate) by esterifying an acyl-group to the sn-2 position of the glycerol backbone. Next, magnesium-dependent phosphatidate phosphatase catalyzes the conversion of phosphatidic acid into diacylglycerol. Last, the enzyme diacylglycerol O-acyltransferase synthesizes triacylglycerol from diacylglycerol and a fatty acyl-CoA.

Reactions and transport
1. NADH + Dihydroxyacetone phosphate + Hydrogen Ion => NAD + Glycerol 3-phosphate; catalyst: Glycerol-3-phosphate dehydrogenase [NAD(+)], cytoplasmic (GPD1)
2. Eicosanoyl-CoA + Glycerol 3-phosphate => Coenzyme A + LPA(20:0/0:0); catalyst: Glycerol-3-phosphate acyltransferase 1, mitochondrial (GPAM)
3. LPA(20:0/0:0) + Nonadecanoyl-CoA => Coenzyme A + PA(20:0/19:0); catalyst: 1-acyl-sn-glycerol-3-phosphate acyltransferase alpha (AGPAT1)
4. Water + PA(20:0/19:0) => DG(20:0/19:0/0:0) + Phosphate; catalyst: Phosphatidate phosphatase LPIN1 (LPIN1)
5. DG(20:0/19:0/0:0) + Anteisoheneicosanoyl-CoA => Coenzyme A + TG(20:0/19:0/a-21:0); catalyst: Diacylglycerol O-acyltransferase 1 (DGAT1)

Linked pathways
Glycolysis via Dihydroxyacetone phosphate

Proteins
Glycerol-3-phosphate acyltransferase 1, mitochondrial (GPAM, Q9HCL2); Glycerol-3-phosphate dehydrogenase [NAD(+)], cytoplasmic (GPD1, P21695); 1-acyl-sn-glycerol-3-phosphate acyltransferase alpha (AGPAT1, Q99943); Diacylglycerol O-acyltransferase 1 (DGAT1, O75907); Phosphatidate phosphatase LPIN1 (LPIN1, Q14693)

Metabolites
Anteisoheneicosanoyl-CoA; Coenzyme A; DG(20:0/19:0/0:0); Dihydroxyacetone phosphate; Eicosanoyl-CoA; Glycerol 3-phosphate; Hydrogen Ion; LPA(20:0/0:0); NAD; NADH; Nonadecanoyl-CoA; PA(20:0/19:0); Phosphate; TG(20:0/19:0/a-21:0); Water

References
PMID 18238778, PMID 21873652, PMID 16214399, PMID 8944226, PMID 24549054, PMID 7772607, PMID 14702039, PMID 17974005

Pathway: De Novo Triacylglycerol Biosynthesis TG(20:0/19:0/a-21:0) (SMP0033763, PW034665)